One subsystem of . (ModelSEED/MicrobiomeNotebooks), a genome-scale metabolic model of Bacteroides ovatus ATCC 8483: 18 reactions and 21 genes.
The model file names no subsystems; reactions are grouped by the subsystem or pathway that their identifiers have in BiGG, VMH, KEGG or MetaCyc, so a group may be only a fragment of its pathway.

- H2O + 2 NAD + UDP-glucose <=> 2 NADH + 3 H+ + UDPglucuronate in the cytosol. UDP-glucose:NAD+ 6-oxidoreductase (EC 1.1.1.22), encoded by EMALNL_19635 or EMALNL_15090 or EMALNL_17965 or EMALNL_19635.
- ATP + D-Ribulose => ADP + H+ + D-Ribulose5-phosphate in the cytosol. ATP:D-ribulose 5-phosphotransferase (EC 2.7.1.16, 2.7.1.47), encoded by EMALNL_14970.
- 5-Dehydro-4-deoxy-D-glucuronate <=> 2,5-Diketo-3-deoxy-D-gluconate in the cytosol. 5-Dehydro-4-deoxy-D-glucuronate ketol-isomerase (EC 5.3.1.17), encoded by EMALNL_05510 or EMALNL_10720.
- NAD + 2-keto-3-deoxygluconate <=> NADH + H+ + 2,5-Diketo-3-deoxy-D-gluconate in the cytosol. 2-Dehydro-3-deoxy-D-gluconate:NAD+ 5-oxidoreductase (EC 1.1.1.125, 1.1.1.127), encoded by EMALNL_05515.
- L-Arabinose <=> L-Ribulose in the cytosol. L-Arabinose aldose-ketose-isomerase (EC 5.3.1.4), encoded by EMALNL_14975.
- ATP + L-Ribulose => ADP + H+ + L-ribulose-5-phosphate in the cytosol. ATP:L-ribulose 5-phosphotransferase (EC 2.7.1.16), encoded by EMALNL_14970.
- L-ribulose-5-phosphate <=> D-Xylulose5-phosphate in the cytosol. L-ribulose-5-phosphate 4-epimerase (EC 5.1.3.4), encoded by EMALNL_14980.
- Xylose <=> D-Lyxulose in the cytosol. D-xylose aldose-ketose-isomerase (EC 5.3.1.5), encoded by EMALNL_18105.
- ATP + D-Lyxulose => ADP + H+ + D-Xylulose5-phosphate in the cytosol. ATP:D-xylulose 5-phosphotransferase (EC 2.7.1.17), encoded by EMALNL_18110.
- D-Galacturonate <=> D-Tagaturonate in the cytosol. D-Galacturonate aldose-ketose-isomerase (EC 5.3.1.12), encoded by EMALNL_17995.
- NAD + D-Altronate <=> NADH + H+ + D-Tagaturonate in the cytosol. D-Altronate:NAD+ 3-oxidoreductase (EC 1.1.1.58), encoded by EMALNL_17985.
- galacturonate <=> D-Tagaturonate in the cytosol. D-Galacturonate aldose-ketose-isomerase (EC 5.3.1.12), encoded by EMALNL_17995.
- ATP + L-Lyxulose => ADP + H+ + L-Xylulose 1-phosphate in the cytosol. ATP:L-xylulose 1-phosphotransferase (EC 2.7.1.5), encoded by EMALNL_08365 or EMALNL_20395.
- D-Altronate => H2O + 2-keto-3-deoxygluconate in the cytosol. D-altronate hydro-lyase (2-dehydro-3-deoxy-D-gluconate-forming) (EC 4.2.1.7), encoded by EMALNL_20300.
- NAD + D-Mannonate <=> NADH + H+ + D-Fructuronate in the cytosol. D-Mannonate:NAD+ 5-oxidoreductase (EC 1.1.1.57), encoded by EMALNL_13970 or EMALNL_21385.
- Glucuronate <=> D-Fructuronate in the cytosol. D-glucuronate aldose-ketose-isomerase (EC 5.3.1.12), encoded by EMALNL_17995.
- D-Mannonate => H2O + 2-keto-3-deoxygluconate in the cytosol. D-mannonate hydro-lyase (EC 4.2.1.8), encoded by EMALNL_13965 or EMALNL_21380.
- L-Lyxulose <=> L-Lyxose in the cytosol. L-lyxose aldose-ketose-isomerase (EC 5.3.1.-), encoded by EMALNL_08370.

Genes: EMALNL_19635, EMALNL_15090, EMALNL_17965, EMALNL_18110, EMALNL_14980, EMALNL_14970, EMALNL_05510, EMALNL_10720, EMALNL_14975, EMALNL_18105, EMALNL_05515, EMALNL_17995, EMALNL_17985, EMALNL_08365, EMALNL_20395, EMALNL_20300, EMALNL_13970, EMALNL_21385, EMALNL_13965, EMALNL_21380, EMALNL_08370

Subsystem: Pentose and glucuronate interconversions